Pathway: Vancomycin resistance - Synechocystis sp. PCC 6803 PCC-P
KEGG pathway syq01502
Organism: Synechocystis sp. PCC 6803 PCC-P (Prokaryotes > Bacteria > Cyanobacteriota > Synechocystis)
The steps and any description are KEGG's general ones. This genome's genes are matched to them by orthology.
Class: Human Diseases > Drug resistance: antimicrobial

## Genes
  slr1679 (SYNPCCP_1786): hypothetical protein [K08641; EC 3.4.13.22]
  ddlA (SYNPCCP_1100): D-alanine:D-alanine ligase-related protein [K01921; EC 6.3.2.4]
  alr (SYNPCCP_2546): alanine racemase [K01775; EC 5.1.1.1]
  murF (SYNPCCP_1595): UDP-N-acetylmuramoylalanyl-D-glutamyl-2,6-diamino-pimelate-D-alanyl-D-alanine ligase [K01929; EC 6.3.2.10]
  mraY (SYNPCCP_2803): phospho-N-acetylmuramoyl-pentapeptide-transferase [K01000; EC 2.7.8.13]
  murG (SYNPCCP_3067): UDP-N-acetylglucosamine-N-acetylmuramyl-(pentapeptide)pyrophosphoryl-undecaprenolN-acetylglucosamine transferase [K02563; EC 2.4.1.227]
  sll0034 (SYNPCCP_2832): hypothetical protein [K07260; EC 3.4.17.14]
